Biosynthesis of amino acids - Candidatus Nitrospira neomarina
KEGG pathway nneo01230
Organism: Candidatus Nitrospira neomarina (Prokaryotes > Bacteria > Nitrospirota > Nitrospira)
Projected from a reference pathway through KEGG orthologs, so not all of it need apply to this organism.
Only part of this genome's gene assignments is listed here.
Class: Pathway map

This map presents a modular architecture of the biosynthesis pathways of twenty amino acids, which may be viewed as consisting of the core part and its extensions. The core part is the KEGG module for conversion of three-carbon compounds from glyceraldehyde-3P to pyruvate, together with the pathways around serine and glycine. This KEGG module is the most conserved one in the KEGG MODULE database and is found in almost all the completely sequenced genomes. The extensions are the pathways containing the reaction modules RM001, RM033, RM032, and RM002 for biosynthesis of branched-chain amino acids (left) and basic amino acids (bottom), and the pathways for biosynthesis of histidine and aromatic amino acids (top right). It is interesting to note that the so-called essential amino acids that cannot be synthesized in human and other organisms generally appear in these extensions. Furthermore, the bottom extension of basic amino acids appears to be most divergent containing multiple pathways for lysine biosynthesis and multiple gene sets for arginine biosynthesis.

Valine/isoleucine biosynthesis, pyruvate => valine / 2-oxobutanoate => isoleucine (module M00019, complete in this genome):
(1) Pyruvate => (S)-2-Acetolactate. (S)-2-Acetolactate + CO2 <=> 2 Pyruvate (R00226, EC 2.2.1.6). Catalysed by acetolactate synthase I/II/III large subunit: PQG83_04000, ilvB (PQG83_20135); acetolactate synthase I/III small subunit: ilvN (PQG83_20140).
(2) (S)-2-Acetolactate <=> 3-Hydroxy-3-methyl-2-oxobutanoic acid (R05071, EC 1.1.1.86). Catalysed by ketol-acid reductoisomerase: ilvC (PQG83_20145).
(3) 3-Hydroxy-3-methyl-2-oxobutanoic acid => (R)-2,3-Dihydroxy-3-methylbutanoate. (R)-2,3-Dihydroxy-3-methylbutanoate + NADP+ <=> 3-Hydroxy-3-methyl-2-oxobutanoic acid + NADPH + H+ (R04440, EC 1.1.1.86). Catalysed by ketol-acid reductoisomerase: ilvC.
  Alternative to steps 2-3: (S)-2-Acetolactate => (R)-2,3-Dihydroxy-3-methylbutanoate. (R)-2,3-Dihydroxy-3-methylbutanoate + NADP+ <=> (S)-2-Acetolactate + NADPH + H+ (R04439, EC 1.1.1.86). Catalysed by ketol-acid reductoisomerase: ilvC.
(4) (R)-2,3-Dihydroxy-3-methylbutanoate => 3-Methyl-2-oxobutanoic acid. (R)-2,3-Dihydroxy-3-methylbutanoate <=> 3-Methyl-2-oxobutanoic acid + H2O (R04441, EC 4.2.1.9). Catalysed by dihydroxy-acid dehydratase: ilvD (PQG83_11145).
(5) 3-Methyl-2-oxobutanoic acid <=> L-Valine. L-Valine + 2-Oxoglutarate <=> 3-Methyl-2-oxobutanoic acid + L-Glutamate (R01214, EC 2.6.1.42). Catalysed by branched-chain amino acid aminotransferase: PQG83_12960, PQG83_18915.
(6) New starting compound: 2-Oxobutanoate => (S)-2-Aceto-2-hydroxybutanoate. Pyruvate + 2-Oxobutanoate <=> (S)-2-Aceto-2-hydroxybutanoate + CO2 (R08648, EC 2.2.1.6). Catalysed by acetolactate synthase I/II/III large subunit: PQG83_04000, ilvB; acetolactate synthase I/III small subunit: ilvN.
(7) (S)-2-Aceto-2-hydroxybutanoate <=> (R)-3-Hydroxy-3-methyl-2-oxopentanoate (R05069, EC 1.1.1.86). Catalysed by ketol-acid reductoisomerase: ilvC.
(8) (R)-3-Hydroxy-3-methyl-2-oxopentanoate => (R)-2,3-Dihydroxy-3-methylpentanoate. (R)-2,3-Dihydroxy-3-methylpentanoate + NADP+ <=> (R)-3-Hydroxy-3-methyl-2-oxopentanoate + NADPH + H+ (R05068, EC 1.1.1.86). Catalysed by ketol-acid reductoisomerase: ilvC.
(9) (R)-2,3-Dihydroxy-3-methylpentanoate => (S)-3-Methyl-2-oxopentanoic acid. (R)-2,3-Dihydroxy-3-methylpentanoate <=> (S)-3-Methyl-2-oxopentanoic acid + H2O (R05070, EC 4.2.1.9). Catalysed by dihydroxy-acid dehydratase: ilvD.
(10) (S)-3-Methyl-2-oxopentanoic acid <=> L-Isoleucine. L-Isoleucine + 2-Oxoglutarate <=> (S)-3-Methyl-2-oxopentanoic acid + L-Glutamate (R02199, EC 2.6.1.42). Catalysed by branched-chain amino acid aminotransferase: PQG83_12960, PQG83_18915.

Lysine biosynthesis, DAP aminotransferase pathway, aspartate => lysine (module M00527, complete in this genome):
(1) L-Aspartate => 4-Phospho-L-aspartate. ATP + L-Aspartate <=> ADP + 4-Phospho-L-aspartate (R00480, EC 2.7.2.4). Catalysed by aspartate kinase: PQG83_12400.
(2) 4-Phospho-L-aspartate => L-Aspartate 4-semialdehyde. L-Aspartate 4-semialdehyde + Orthophosphate + NADP+ <=> 4-Phospho-L-aspartate + NADPH + H+ (R02291, EC 1.2.1.11). Catalysed by aspartate-semialdehyde dehydrogenase: PQG83_20175.
(3) L-Aspartate 4-semialdehyde => (2S,4S)-4-Hydroxy-2,3,4,5-tetrahydrodipicolinate. L-Aspartate 4-semialdehyde + Pyruvate <=> (2S,4S)-4-Hydroxy-2,3,4,5-tetrahydrodipicolinate + H2O (R10147, EC 4.3.3.7). Catalysed by 4-hydroxy-tetrahydrodipicolinate synthase: dapA (PQG83_14860).
(4) (2S,4S)-4-Hydroxy-2,3,4,5-tetrahydrodipicolinate => 2,3,4,5-Tetrahydrodipicolinate. 2,3,4,5-Tetrahydrodipicolinate + NAD+ + H2O <=> (2S,4S)-4-Hydroxy-2,3,4,5-tetrahydrodipicolinate + NADH + H+ (R04198, EC 1.17.1.8). Catalysed by 4-hydroxy-tetrahydrodipicolinate reductase: dapB (PQG83_14865). Alternatively: 2,3,4,5-Tetrahydrodipicolinate + NADP+ + H2O <=> (2S,4S)-4-Hydroxy-2,3,4,5-tetrahydrodipicolinate + NADPH + H+ (R04199, EC 1.17.1.8). Catalysed by 4-hydroxy-tetrahydrodipicolinate reductase: dapB.
(5) 2,3,4,5-Tetrahydrodipicolinate => LL-2,6-Diaminoheptanedioate. LL-2,6-Diaminoheptanedioate + 2-Oxoglutarate <=> 2,3,4,5-Tetrahydrodipicolinate + L-Glutamate + H2O (R07613, EC 2.6.1.83). Catalysed by LL-diaminopimelate aminotransferase: PQG83_12915.
(6) LL-2,6-Diaminoheptanedioate <=> meso-2,6-Diaminoheptanedioate (R02735, EC 5.1.1.7). Catalysed by diaminopimelate epimerase: dapF (PQG83_08605).
(7) meso-2,6-Diaminoheptanedioate => L-Lysine. meso-2,6-Diaminoheptanedioate <=> L-Lysine + CO2 (R00451, EC 4.1.1.20). Catalysed by diaminopimelate decarboxylase: PQG83_09750, lysA (PQG83_14855).

Shikimate pathway, phosphoenolpyruvate + erythrose-4P => chorismate (module M00022, complete in this genome):
(1) Phosphoenolpyruvate + D-Erythrose 4-phosphate => 2-Dehydro-3-deoxy-D-arabino-heptonate 7-phosphate. Phosphoenolpyruvate + D-Erythrose 4-phosphate + H2O <=> 2-Dehydro-3-deoxy-D-arabino-heptonate 7-phosphate + Orthophosphate (R01826, EC 2.5.1.54). Catalysed by 3-deoxy-7-phosphoheptulonate synthase: PQG83_04555; 3-deoxy-7-phosphoheptulonate synthase: aroF (PQG83_17990).
(2) 2-Dehydro-3-deoxy-D-arabino-heptonate 7-phosphate => 3-Dehydroquinate. 2-Dehydro-3-deoxy-D-arabino-heptonate 7-phosphate <=> 3-Dehydroquinate + Orthophosphate (R03083, EC 4.2.3.4). Catalysed by 3-dehydroquinate synthase: aroB (PQG83_18355).
(3) 3-Dehydroquinate => 3-Dehydroshikimate. 3-Dehydroquinate <=> 3-Dehydroshikimate + H2O (R03084, EC 4.2.1.10). Catalysed by 3-dehydroquinate dehydratase II: aroQ (PQG83_08255).
(4) 3-Dehydroshikimate => Shikimate. Shikimate + NADP+ <=> 3-Dehydroshikimate + NADPH + H+ (R02413, EC 1.1.1.25). Catalysed by shikimate dehydrogenase: PQG83_17215.
(5) Shikimate => Shikimate 3-phosphate. ATP + Shikimate <=> ADP + Shikimate 3-phosphate (R02412, EC 2.7.1.71). Catalysed by shikimate kinase: PQG83_17210.
(6) Shikimate 3-phosphate => 5-O-(1-Carboxyvinyl)-3-phosphoshikimate. Phosphoenolpyruvate + Shikimate 3-phosphate <=> Orthophosphate + 5-O-(1-Carboxyvinyl)-3-phosphoshikimate (R03460, EC 2.5.1.19). Catalysed by 3-phosphoshikimate 1-carboxyvinyltransferase: aroA (PQG83_18000).
(7) 5-O-(1-Carboxyvinyl)-3-phosphoshikimate => Chorismate. 5-O-(1-Carboxyvinyl)-3-phosphoshikimate <=> Chorismate + Orthophosphate (R01714, EC 4.2.3.5). Catalysed by chorismate synthase: aroC (PQG83_18350).

Glycolysis, core module involving three-carbon compounds (module M00002, complete in this genome):
(1) Glycerone phosphate <=> D-Glyceraldehyde 3-phosphate. D-Glyceraldehyde 3-phosphate <=> Glycerone phosphate (R01015, EC 5.3.1.1). Catalysed by triosephosphate isomerase (TIM): tpiA (PQG83_18925).
(2) D-Glyceraldehyde 3-phosphate <=> 3-Phospho-D-glyceroyl phosphate. D-Glyceraldehyde 3-phosphate + Orthophosphate + NAD+ <=> 3-Phospho-D-glyceroyl phosphate + NADH + H+ (R01061, EC 1.2.1.12). Catalysed by glyceraldehyde 3-phosphate dehydrogenase (phosphorylating): gap (PQG83_18935).
(3) 3-Phospho-D-glyceroyl phosphate <=> 3-Phospho-D-glycerate. ATP + 3-Phospho-D-glycerate <=> ADP + 3-Phospho-D-glyceroyl phosphate (R01512, EC 2.7.2.3). Catalysed by phosphoglycerate kinase: PQG83_18930.
(4) 3-Phospho-D-glycerate <=> 2-Phospho-D-glycerate. 2-Phospho-D-glycerate <=> 3-Phospho-D-glycerate (R01518, EC 5.4.2.11, 5.4.2.12). Catalysed by 2,3-bisphosphoglycerate-dependent phosphoglycerate mutase: PQG83_11535, PQG83_14970; 2,3-bisphosphoglycerate-independent phosphoglycerate mutase: PQG83_05135, PQG83_12405.
(5) 2-Phospho-D-glycerate <=> Phosphoenolpyruvate. 2-Phospho-D-glycerate <=> Phosphoenolpyruvate + H2O (R00658, EC 4.2.1.11). Catalysed by enolase 1/2/3: PQG83_05140, eno (PQG83_05970).
(6) Phosphoenolpyruvate => Pyruvate. ATP + Pyruvate <=> ADP + Phosphoenolpyruvate (R00200, EC 2.7.1.40). Catalysed by pyruvate kinase: pyk (PQG83_16310), pyk (PQG83_19255).

Threonine biosynthesis, aspartate => homoserine => threonine (module M00018, complete in this genome):
(1) L-Aspartate => 4-Phospho-L-aspartate. Reaction R00480 (PQG83_12400), as in step 1 of module M00527.
(2) 4-Phospho-L-aspartate => L-Aspartate 4-semialdehyde. Reaction R02291 (PQG83_20175), as in step 2 of module M00527.
(3) L-Aspartate 4-semialdehyde => L-Homoserine. L-Homoserine + NAD+ <=> L-Aspartate 4-semialdehyde + NADH + H+ (R01773, EC 1.1.1.3). Catalysed by homoserine dehydrogenase: PQG83_12415. Alternatively: L-Homoserine + NADP+ <=> L-Aspartate 4-semialdehyde + NADPH + H+ (R01775, EC 1.1.1.3). Catalysed by homoserine dehydrogenase: PQG83_12415.
(4) L-Homoserine => O-Phospho-L-homoserine. ATP + L-Homoserine <=> ADP + O-Phospho-L-homoserine (R01771, EC 2.7.1.39). Catalysed by phosphoserine / homoserine phosphotransferase: thrH (PQG83_13825).
(5) O-Phospho-L-homoserine => L-Threonine. O-Phospho-L-homoserine + H2O <=> L-Threonine + Orthophosphate (R01466, EC 4.2.3.1). Catalysed by threonine synthase: thrC (PQG83_06740), thrC (PQG83_12410).

Ornithine biosynthesis, glutamate => ornithine (module M00028, complete in this genome):
(1) L-Glutamate => N-Acetyl-L-glutamate. Acetyl-CoA + L-Glutamate <=> CoA + N-Acetyl-L-glutamate (R00259, EC 2.3.1.1). Catalysed by glutamate N-acetyltransferase / amino-acid N-acetyltransferase: argJ (PQG83_09415).
(2) N-Acetyl-L-glutamate => N-Acetyl-L-glutamate 5-phosphate. ATP + N-Acetyl-L-glutamate <=> ADP + N-Acetyl-L-glutamate 5-phosphate (R02649, EC 2.7.2.8). Catalysed by acetylglutamate kinase: argB (PQG83_13555).
(3) N-Acetyl-L-glutamate 5-phosphate => N-Acetyl-L-glutamate 5-semialdehyde. N-Acetyl-L-glutamate 5-semialdehyde + Orthophosphate + NADP+ <=> N-Acetyl-L-glutamate 5-phosphate + NADPH + H+ (R03443, EC 1.2.1.38). Catalysed by N-acetyl-gamma-glutamyl-phosphate reductase: argC (PQG83_09410).
(4) N-Acetyl-L-glutamate 5-semialdehyde => N-Acetylornithine. N-Acetylornithine + 2-Oxoglutarate <=> N-Acetyl-L-glutamate 5-semialdehyde + L-Glutamate (R02283, EC 2.6.1.11). Catalysed by acetylornithine/N-succinyldiaminopimelate aminotransferase: PQG83_14830.
(5) N-Acetylornithine => L-Ornithine. N-Acetylornithine + L-Glutamate <=> L-Ornithine + N-Acetyl-L-glutamate (R02282, EC 2.3.1.35). Catalysed by glutamate N-acetyltransferase / amino-acid N-acetyltransferase: argJ.

Pentose phosphate pathway, non-oxidative phase, fructose-6P => ribose-5P (module M00007, complete in this genome):
(1) D-Fructose 6-phosphate + D-Glyceraldehyde 3-phosphate <=> D-Erythrose 4-phosphate + D-Xylulose 5-phosphate (R01067, EC 2.2.1.1). Catalysed by transketolase: PQG83_03495, PQG83_03500, PQG83_03780, tkt (PQG83_04085), tkt (PQG83_19620).
(2) D-Erythrose 4-phosphate + D-Fructose 6-phosphate <=> Sedoheptulose 7-phosphate + D-Glyceraldehyde 3-phosphate. Sedoheptulose 7-phosphate + D-Glyceraldehyde 3-phosphate <=> D-Erythrose 4-phosphate + D-Fructose 6-phosphate (R08575, EC 2.2.1.2). Catalysed by transaldolase: PQG83_05895, PQG83_12670, fsa (PQG83_12865); transaldolase / glucose-6-phosphate isomerase: PQG83_19625.
(3) Sedoheptulose 7-phosphate + D-Glyceraldehyde 3-phosphate <=> D-Ribose 5-phosphate + D-Xylulose 5-phosphate (R01641, EC 2.2.1.1). Catalysed by transketolase: PQG83_03495, PQG83_03500, PQG83_03780, tkt.
(4) D-Xylulose 5-phosphate <=> D-Ribulose 5-phosphate. D-Ribulose 5-phosphate <=> D-Xylulose 5-phosphate (R01529, EC 5.1.3.1). Catalysed by ribulose-phosphate 3-epimerase: rpe (PQG83_15725).
(5) D-Ribulose 5-phosphate <=> D-Ribose 5-phosphate. D-Ribose 5-phosphate <=> D-Ribulose 5-phosphate (R01056, EC 5.3.1.6). Catalysed by ribose 5-phosphate isomerase A: rpiA (PQG83_17185); ribose 5-phosphate isomerase B: PQG83_01885.

Serine biosynthesis, glycerate-3P => serine (module M00020, complete in this genome):
(1) 3-Phospho-D-glycerate <=> 3-Phosphonooxypyruvate. 3-Phospho-D-glycerate + NAD+ <=> 3-Phosphonooxypyruvate + NADH + H+ (R01513, EC 1.1.1.95). Catalysed by D-3-phosphoglycerate dehydrogenase / 2-oxoglutarate reductase: serA (PQG83_17380).
(2) 3-Phosphonooxypyruvate <=> O-Phospho-L-serine. O-Phospho-L-serine + 2-Oxoglutarate <=> 3-Phosphonooxypyruvate + L-Glutamate (R04173, EC 2.6.1.52). Catalysed by phosphoserine aminotransferase: serC (PQG83_17375).
(3) O-Phospho-L-serine => L-Serine. O-Phospho-L-serine + H2O <=> L-Serine + Orthophosphate (R00582, EC 3.1.3.3). Catalysed by phosphoserine / homoserine phosphotransferase: thrH.

Citrate cycle, first carbon oxidation, oxaloacetate => 2-oxoglutarate (module M00010, complete in this genome):
(1) Oxaloacetate + Acetyl-CoA => Citrate. Citrate + CoA <=> Acetyl-CoA + H2O + Oxaloacetate (R00351, EC 2.3.3.3, 2.3.3.5). Catalysed by 2-methylcitrate synthase: PQG83_04740, PQG83_08970; citrate (Re)-synthase: PQG83_05115.
(2) Citrate => Isocitrate. Citrate <=> cis-Aconitate + H2O (R01325, EC 4.2.1.3). Catalysed by aconitate hydratase A / 2-methylisocitrate dehydratase: PQG83_13710. Then: Isocitrate <=> cis-Aconitate + H2O (R01900, EC 4.2.1.3). Catalysed by aconitate hydratase A / 2-methylisocitrate dehydratase: PQG83_13710. Alternatively: Citrate <=> Isocitrate (R01324, EC 4.2.1.3). Catalysed by aconitate hydratase A / 2-methylisocitrate dehydratase: PQG83_13710.
(3) Isocitrate => 2-Oxoglutarate. Isocitrate + NADP+ <=> Oxalosuccinate + NADPH + H+ (R01899, EC 1.1.1.42). Catalysed by isocitrate dehydrogenase: PQG83_13730. Then: Oxalosuccinate <=> 2-Oxoglutarate + CO2 (R00268, EC 1.1.1.42). Catalysed by isocitrate dehydrogenase: PQG83_13730. Alternatively: Isocitrate + NADP+ <=> 2-Oxoglutarate + CO2 + NADPH + H+ (R00267, EC 1.1.1.42). Catalysed by isocitrate dehydrogenase: PQG83_13730.

Proline biosynthesis, glutamate => proline (module M00015, complete in this genome):
(1) L-Glutamate => L-Glutamyl 5-phosphate. ATP + L-Glutamate <=> ADP + L-Glutamyl 5-phosphate (R00239, EC 2.7.2.11). Catalysed by glutamate 5-kinase: proB (PQG83_18895).
(2) L-Glutamyl 5-phosphate => L-Glutamate 5-semialdehyde. L-Glutamate 5-semialdehyde + Orthophosphate + NADP+ <=> L-Glutamyl 5-phosphate + NADPH + H+ (R03313, EC 1.2.1.41). Catalysed by glutamate-5-semialdehyde dehydrogenase: PQG83_04265, PQG83_05670.
(3) L-Glutamate 5-semialdehyde => (S)-1-Pyrroline-5-carboxylate. L-Glutamate 5-semialdehyde <=> (S)-1-Pyrroline-5-carboxylate + H2O (R03314). Non-enzymatic.
(4) (S)-1-Pyrroline-5-carboxylate => L-Proline. L-Proline + NADP+ <=> (S)-1-Pyrroline-5-carboxylate + NADPH + H+ (R01251, EC 1.5.1.2). Catalysed by pyrroline-5-carboxylate reductase: proC (PQG83_05700).

Arginine biosynthesis, ornithine => arginine (module M00844, complete in this genome):
(1) Carbamoyl phosphate + L-Ornithine => L-Citrulline. Carbamoyl phosphate + L-Ornithine <=> Orthophosphate + L-Citrulline (R01398, EC 2.1.3.3). Catalysed by ornithine carbamoyltransferase: argF (PQG83_14835).
(2) L-Citrulline + L-Aspartate => N-(L-Arginino)succinate. ATP + L-Citrulline + L-Aspartate <=> AMP + Diphosphate + N-(L-Arginino)succinate (R01954, EC 6.3.4.5). Catalysed by argininosuccinate synthase: PQG83_15660.
(3) N-(L-Arginino)succinate => L-Arginine + Fumarate. N-(L-Arginino)succinate <=> Fumarate + L-Arginine (R01086, EC 4.3.2.1). Catalysed by argininosuccinate lyase: argH (PQG83_14840).

Cysteine biosynthesis, serine => cysteine (module M00021, complete in this genome):
(1) L-Serine => O-Acetyl-L-serine. L-Serine + Acetyl-CoA <=> O-Acetyl-L-serine + CoA (R00586, EC 2.3.1.30). Catalysed by serine O-acetyltransferase: cysE (PQG83_03860).
(2) O-Acetyl-L-serine + Hydrogen sulfide => L-Cysteine. O-Acetyl-L-serine + Hydrogen sulfide <=> L-Cysteine + Acetate (R00897, EC 2.5.1.47). Catalysed by cysteine synthase: cysK (PQG83_06730).

Histidine biosynthesis, PRPP => histidine (module M00026, partly present):
(1) 5-Phospho-alpha-D-ribose 1-diphosphate => 1-(5-Phospho-D-ribosyl)-ATP. 1-(5-Phospho-D-ribosyl)-ATP + Diphosphate <=> ATP + 5-Phospho-alpha-D-ribose 1-diphosphate (R01071, EC 2.4.2.17). Catalysed by ATP phosphoribosyltransferase: hisG (PQG83_18650); ATP phosphoribosyltransferase regulatory subunit: hisZ (PQG83_17385).
(2) 1-(5-Phospho-D-ribosyl)-ATP => Phosphoribosyl-AMP. 1-(5-Phospho-D-ribosyl)-ATP + H2O <=> Phosphoribosyl-AMP + Diphosphate (R04035, EC 3.6.1.31). Catalysed by phosphoribosyl-AMP cyclohydrolase / phosphoribosyl-ATP pyrophosphohydrolase: hisIE (PQG83_18685).
(3) Phosphoribosyl-AMP => 5-(5-Phospho-D-ribosylaminoformimino)-1-(5-phosphoribosyl)-imidazole-4-carboxamide. Phosphoribosyl-AMP + H2O <=> 5-(5-Phospho-D-ribosylaminoformimino)-1-(5-phosphoribosyl)-imidazole-4-carboxamide (R04037, EC 3.5.4.19). Catalysed by phosphoribosyl-AMP cyclohydrolase / phosphoribosyl-ATP pyrophosphohydrolase: hisIE.
(4) 5-(5-Phospho-D-ribosylaminoformimino)-1-(5-phosphoribosyl)-imidazole-4-carboxamide <=> N-(5'-Phospho-D-1'-ribulosylformimino)-5-amino-1-(5''-phospho-D-ribosyl)-4-imidazolecarboxamide (R04640, EC 5.3.1.16). Catalysed by phosphoribosylformimino-5-aminoimidazole carboxamide ribotide isomerase: hisA (PQG83_18675).
(5) N-(5'-Phospho-D-1'-ribulosylformimino)-5-amino-1-(5''-phospho-D-ribosyl)-4-imidazolecarboxamide => D-erythro-1-(Imidazol-4-yl)glycerol 3-phosphate. N-(5'-Phospho-D-1'-ribulosylformimino)-5-amino-1-(5''-phospho-D-ribosyl)-4-imidazolecarboxamide + L-Glutamine <=> D-erythro-1-(Imidazol-4-yl)glycerol 3-phosphate + 1-(5'-Phosphoribosyl)-5-amino-4-imidazolecarboxamide + L-Glutamate (R04558, EC 4.3.2.10). Catalysed by imidazole glycerol-phosphate synthase subunit HisF: hisF (PQG83_18680); imidazole glycerol-phosphate synthase subunit HisH: hisH (PQG83_18665).
(6) D-erythro-1-(Imidazol-4-yl)glycerol 3-phosphate => 3-(Imidazol-4-yl)-2-oxopropyl phosphate. D-erythro-1-(Imidazol-4-yl)glycerol 3-phosphate <=> 3-(Imidazol-4-yl)-2-oxopropyl phosphate + H2O (R03457, EC 4.2.1.19). Catalysed by imidazoleglycerol-phosphate dehydratase: hisB (PQG83_18660).
(7) 3-(Imidazol-4-yl)-2-oxopropyl phosphate => L-Histidinol phosphate. L-Histidinol phosphate + 2-Oxoglutarate <=> 3-(Imidazol-4-yl)-2-oxopropyl phosphate + L-Glutamate (R03243, EC 2.6.1.9). Catalysed by histidinol-phosphate aminotransferase: hisC (PQG83_17985).
(8) L-Histidinol phosphate => L-Histidinol. Reaction R03013.
(9) L-Histidinol => L-Histidinal. L-Histidinol + NAD+ <=> L-Histidinal + NADH + H+ (R03012, EC 1.1.1.23). Catalysed by histidinol dehydrogenase: hisD (PQG83_18655).
(10) L-Histidinal => L-Histidine. L-Histidinal + H2O + NAD+ <=> L-Histidine + NADH + H+ (R01163, EC 1.1.1.23). Catalysed by histidinol dehydrogenase: hisD.

Tryptophan biosynthesis, chorismate => tryptophan (module M00023, partly present):
(1) Chorismate => Anthranilate. Chorismate + Ammonia <=> Anthranilate + Pyruvate + H2O (R00985, EC 4.1.3.27). Catalysed by anthranilate synthase component I: trpE (PQG83_05390). Alternatively: Chorismate + L-Glutamine <=> Anthranilate + Pyruvate + L-Glutamate (R00986, EC 4.1.3.27). Catalysed by anthranilate synthase component I: trpE.
(2) Anthranilate => N-(5-Phospho-D-ribosyl)anthranilate. N-(5-Phospho-D-ribosyl)anthranilate + Diphosphate <=> Anthranilate + 5-Phospho-alpha-D-ribose 1-diphosphate (R01073, EC 2.4.2.18). Catalysed by anthranilate phosphoribosyltransferase: trpD (PQG83_05380), PQG83_13960.
(3) N-(5-Phospho-D-ribosyl)anthranilate <=> 1-(2-Carboxyphenylamino)-1-deoxy-D-ribulose 5-phosphate (R03509, EC 5.3.1.24). Catalysed by phosphoribosylanthranilate isomerase: PQG83_05370.
(4) 1-(2-Carboxyphenylamino)-1-deoxy-D-ribulose 5-phosphate => Indoleglycerol phosphate. 1-(2-Carboxyphenylamino)-1-deoxy-D-ribulose 5-phosphate <=> Indoleglycerol phosphate + CO2 + H2O (R03508, EC 4.1.1.48). Catalysed by indole-3-glycerol phosphate synthase: trpC (PQG83_05375).
(5) Indoleglycerol phosphate => L-Tryptophan. L-Serine + Indoleglycerol phosphate <=> L-Tryptophan + D-Glyceraldehyde 3-phosphate + H2O (R02722, EC 4.2.1.20). Catalysed by tryptophan synthase alpha chain: trpA (PQG83_05360); tryptophan synthase beta chain: trpB (PQG83_05365).

Tyrosine biosynthesis, chorismate => HPP => tyrosine (module M00025, partly present):
(1) Chorismate <=> Prephenate (R01715, EC 5.4.99.5). Catalysed by chorismate mutase / prephenate dehydratase: pheA (PQG83_17980).
(2) Prephenate => 3-(4-Hydroxyphenyl)pyruvate. Prephenate + NAD+ <=> 3-(4-Hydroxyphenyl)pyruvate + CO2 + NADH + H+ (R01728, EC 1.3.1.12). Catalysed by prephenate dehydrogenase: PQG83_17995.
(3) 3-(4-Hydroxyphenyl)pyruvate => L-Tyrosine. L-Tyrosine + 2-Oxoglutarate <=> 3-(4-Hydroxyphenyl)pyruvate + L-Glutamate (R00734, EC 2.6.1.1, 2.6.1.9). Catalysed by aspartate aminotransferase: PQG83_06020; histidinol-phosphate aminotransferase: hisC.

Isoleucine biosynthesis, pyruvate => 2-oxobutanoate (module M00535, partly present):
(1) Pyruvate => (R)-2-Methylmalate. Reaction R07399.
(2) (R)-2-Methylmalate => 2-Methylmaleate. (R)-2-Methylmalate <=> 2-Methylmaleate + H2O (R03896, EC 4.2.1.35). Catalysed by 3-isopropylmalate/(R)-2-methylmalate dehydratase large subunit: leuC (PQG83_16150); 3-isopropylmalate/(R)-2-methylmalate dehydratase small subunit: leuD (PQG83_16155).
(3) 2-Methylmaleate => D-erythro-3-Methylmalate. 2-Methylmaleate + H2O <=> D-erythro-3-Methylmalate (R03898, EC 4.2.1.35). Catalysed by 3-isopropylmalate/(R)-2-methylmalate dehydratase large subunit: leuC; 3-isopropylmalate/(R)-2-methylmalate dehydratase small subunit: leuD.
(4) D-erythro-3-Methylmalate => 2-Oxobutanoate. 2-Oxobutanoate + CO2 + NADH + H+ <=> D-erythro-3-Methylmalate + NAD+ (R00994, EC 1.1.1.85). Catalysed by 3-isopropylmalate dehydrogenase: leuB (PQG83_20165).

Further reactions:
  N-Succinyl-2-L-amino-6-oxoheptanedioate => N-Succinyl-LL-2,6-diaminoheptanedioate. N-Succinyl-LL-2,6-diaminoheptanedioate + 2-Oxoglutarate <=> N-Succinyl-2-L-amino-6-oxoheptanedioate + L-Glutamate (R04475, EC 2.6.1.17). Catalysed by acetylornithine/N-succinyldiaminopimelate aminotransferase: PQG83_14830.
  L-Homocysteine => L-Methionine. 5-Methyltetrahydrofolate + L-Homocysteine <=> Tetrahydrofolate + L-Methionine (R00946, EC 2.1.1.13). Catalysed by 5-methyltetrahydrofolate--homocysteine methyltransferase: metH (PQG83_04460).
  L-Methionine => S-Adenosyl-L-methionine. Orthophosphate + Diphosphate + S-Adenosyl-L-methionine <=> ATP + L-Methionine + H2O (R00177, EC 2.5.1.6). Catalysed by S-adenosylmethionine synthetase: PQG83_00480, metK (PQG83_14815).
  S-Adenosyl-L-homocysteine => S-Ribosyl-L-homocysteine. S-Adenosyl-L-homocysteine + H2O <=> S-Ribosyl-L-homocysteine + Adenine (R00194, EC 3.2.2.9). Catalysed by adenosylhomocysteine nucleosidase: PQG83_17415.
  D-Fructose 6-phosphate <=> D-Fructose 1,6-bisphosphate. ATP + D-Fructose 6-phosphate <=> ADP + D-Fructose 1,6-bisphosphate (R00756, EC 2.7.1.11). Catalysed by ATP-dependent phosphofructokinase / diphosphate-dependent phosphofructokinase: pfp (PQG83_00055).
  D-Fructose 1,6-bisphosphate <=> D-Glyceraldehyde 3-phosphate. D-Fructose 1,6-bisphosphate <=> Glycerone phosphate + D-Glyceraldehyde 3-phosphate (R01068, EC 4.1.2.13). Catalysed by fructose 1,6-bisphosphate aldolase/phosphatase: fbp (PQG83_00615); fructose-bisphosphate aldolase, class I: PQG83_03865.
  Prephenate => Phenylpyruvate. Prephenate <=> Phenylpyruvate + H2O + CO2 (R01373, EC 4.2.1.51). Catalysed by chorismate mutase / prephenate dehydratase: pheA.
  Phenylpyruvate => L-Phenylalanine. L-Phenylalanine + 2-Oxoglutarate <=> Phenylpyruvate + L-Glutamate (R00694, EC 2.6.1.1, 2.6.1.9). Catalysed by aspartate aminotransferase: PQG83_06020; histidinol-phosphate aminotransferase: hisC.
  L-Arogenate => L-Phenylalanine. L-Arogenate <=> L-Phenylalanine + H2O + CO2 (R00691, EC 4.2.1.51). Catalysed by chorismate mutase / prephenate dehydratase: pheA.
  D-Ribose 5-phosphate => 5-Phospho-alpha-D-ribose 1-diphosphate. ATP + D-Ribose 5-phosphate <=> AMP + 5-Phospho-alpha-D-ribose 1-diphosphate (R01049, EC 2.7.6.1). Catalysed by ribose-phosphate pyrophosphokinase: PQG83_17875.
  Pyruvate => Oxaloacetate. ATP + Pyruvate + HCO3- <=> ADP + Orthophosphate + Oxaloacetate (R00344, EC 6.4.1.1). Catalysed by pyruvate carboxylase subunit A: PQG83_04980; pyruvate carboxylase subunit B: oadA (PQG83_04975).
  3-Methyl-2-oxobutanoic acid => alpha-Isopropylmalate. alpha-Isopropylmalate + CoA <=> Acetyl-CoA + 3-Methyl-2-oxobutanoic acid + H2O (R01213, EC 2.3.3.13). Catalysed by 2-isopropylmalate synthase: cimA (PQG83_12395), PQG83_20160.
  alpha-Isopropylmalate => (2R,3S)-3-Isopropylmalate. (2R,3S)-3-Isopropylmalate <=> alpha-Isopropylmalate (R10170, EC 4.2.1.33). Catalysed by 3-isopropylmalate/(R)-2-methylmalate dehydratase large subunit: leuC; 3-isopropylmalate/(R)-2-methylmalate dehydratase small subunit: leuD.
  (2R,3S)-3-Isopropylmalate => 4-Methyl-2-oxopentanoate. (2R,3S)-3-Isopropylmalate + NAD+ <=> 4-Methyl-2-oxopentanoate + CO2 + NADH + H+ (R10052, EC 1.1.1.85). Catalysed by 3-isopropylmalate dehydrogenase: leuB.
  L-Aspartate <=> Oxaloacetate. L-Aspartate + 2-Oxoglutarate <=> Oxaloacetate + L-Glutamate (R00355, EC 2.6.1.1). Catalysed by aspartate aminotransferase: PQG83_06020.
  L-Aspartate => L-Asparagine. ATP + L-Aspartate + L-Glutamine + H2O <=> AMP + Diphosphate + L-Asparagine + L-Glutamate (R00578, EC 6.3.5.4). Catalysed by asparagine synthase (glutamine-hydrolysing): PQG83_01185, asnB (PQG83_09500), asnB (PQG83_09535), asnB (PQG83_09575), asnB (PQG83_10925), asnB (PQG83_10975), asnB (PQG83_11000), asnB (PQG83_15315).
  L-Glutamate => L-Glutamine. ATP + L-Glutamate + Ammonia <=> ADP + Orthophosphate + L-Glutamine (R00253, EC 6.3.1.2). Catalysed by glutamine synthetase: glnA (PQG83_06470).
  L-Glutamine => L-Glutamate. 2 L-Glutamate + NADP+ <=> L-Glutamine + 2-Oxoglutarate + NADPH + H+ (R00114, EC 1.4.1.13). Catalysed by glutamate synthase (NADPH) large chain: gltB (PQG83_11415); glutamate synthase (NADPH) small chain: PQG83_11410.
  L-Threonine <=> Glycine. L-Threonine <=> Glycine + Acetaldehyde (R00751, EC 4.1.2.48). Catalysed by threonine aldolase: ltaE (PQG83_20095).
  Glycine <=> L-Serine. 5,10-Methylenetetrahydrofolate + Glycine + H2O <=> Tetrahydrofolate + L-Serine (R00945, EC 2.1.2.1). Catalysed by glycine hydroxymethyltransferase: PQG83_01320.
  (S)-1-Pyrroline-5-carboxylate => L-Proline. L-Proline + NAD+ <=> (S)-1-Pyrroline-5-carboxylate + NADH + H+ (R01248, EC 1.5.1.2). Catalysed by pyrroline-5-carboxylate reductase: proC.
  O-Phospho-L-serine => L-Cysteine. O-Phospho-L-serine + Hydrogen sulfide <=> L-Cysteine + Orthophosphate (R07274, EC 2.5.1.47). Catalysed by cysteine synthase: cysK.
  L-Histidinol => L-Histidine. L-Histidinol + 2 NAD+ + H2O <=> L-Histidine + 2 NADH + 2 H+ (R01158, EC 1.1.1.23). Catalysed by histidinol dehydrogenase: hisD.
  L-Leucine <=> 4-Methyl-2-oxopentanoate. L-Leucine + 2-Oxoglutarate <=> 4-Methyl-2-oxopentanoate + L-Glutamate (R01090, EC 2.6.1.42). Catalysed by branched-chain amino acid aminotransferase: PQG83_12960, PQG83_18915.

Modules complete in this genome:
  Lysine biosynthesis, DAP aminotransferase pathway, aspartate => lysine (M00527)
  Valine/isoleucine biosynthesis, pyruvate => valine / 2-oxobutanoate => isoleucine (M00019)
  Serine biosynthesis, glycerate-3P => serine (M00020)
  Cysteine biosynthesis, serine => cysteine (M00021)
  Shikimate pathway, phosphoenolpyruvate + erythrose-4P => chorismate (M00022)
  Ornithine biosynthesis, glutamate => ornithine (M00028)
  Citrate cycle, first carbon oxidation, oxaloacetate => 2-oxoglutarate (M00010)
  Glycolysis, core module involving three-carbon compounds (M00002)
  PRPP biosynthesis, ribose-5P => PRPP (M00005)
  Pentose phosphate pathway, non-oxidative phase, fructose-6P => ribose-5P (M00007)
  Proline biosynthesis, glutamate => proline (M00015)
  Threonine biosynthesis, aspartate => homoserine => threonine (M00018)
  Leucine biosynthesis, 2-oxoisovalerate => 2-oxoisocaproate (M00432)
  Arginine biosynthesis, ornithine => arginine (M00844)
